One subsystem of AGORA 1.03 Staphylococcus pettenkoferi VCU012, a genome-scale metabolic model of Staphylococcus pettenkoferi VCU012: 17 reactions and 22 genes.

1. aldehyde dehydrogenase (aminoacetaldehyde, nad[c])
   Aminoacetaldehyde + Water + Nicotinamide adenine dinucleotide <=> Glycine + 2 proton + Nicotinamide adenine dinucleotide - reduced  (cytosol)
   Genes: g.28242.CDS.2158 or g.28242.CDS.272

2. Acetyl-CoA:carbon-dioxide ligase (ADP-forming)
   Acetyl-CoA + Carboxybiotin-carboxyl-carrier protein => Holocarboxylase (biotin covalent bound to Lys residue of apoC) + Malonyl-CoA  (cytosol)
   Genes: g.28242.CDS.871 and g.28242.CDS.343

3. 2-Oxogluterate synthase
   carbon dioxide + Nicotinamide adenine dinucleotide - reduced + Succinyl-CoA => 2-Oxoglutarate + Coenzyme A + Nicotinamide adenine dinucleotide  (cytosol)
   Genes: 904314.5.peg.111 or 904314.5.peg.112

4. alcohol dehydrogenase (glycerol), EC 1.1.1.21, 1.1.1.72
   D-Glyceraldehyde + proton + Nicotinamide adenine dinucleotide - reduced <=> Glycerol + Nicotinamide adenine dinucleotide  (cytosol)
   Genes: g.28242.CDS.1674 or g.28242.CDS.264

5. Dihydroxyacetone phosphotransferase, EC 2.7.1.121
   glycerone + Phosphoenolpyruvate => Dihydroxyacetone phosphate + pyruvate  (cytosol)
   Genes: g.28242.CDS.1752 or g.28242.CDS.1752 or g.28242.CDS.1836 or g.28242.CDS.1807

6. L-Lactate dehydrogenase, reversible
   2 Ferricytochrome c + (S)-lactate <=> 2 Ferrocytochrome C + 2 proton + pyruvate  (cytosol)
   Genes: g.28242.CDS.2136 or g.28242.CDS.268

7. pyruvate oxidase
   Water + pyruvate + Ubiquinone-8 => acetate + carbon dioxide + Ubiquinol-8  (cytosol)
   Genes: g.28242.CDS.243 or g.28242.CDS.243

8. acetate kinase, EC 2.7.2.1, 2.7.2.15
   acetate + ATP <=> Acetyl phosphate + ADP  (cytosol)
   Genes: g.28242.CDS.760

9. acylphosphatase (2), EC 3.6.1.7
   Acetyl phosphate + Water => acetate + proton + hydrogenphosphate  (cytosol)
   Genes: g.28242.CDS.678

10. phosphotransacetylase, EC 2.3.1.8
   Acetyl-CoA + hydrogenphosphate <=> Acetyl phosphate + Coenzyme A  (cytosol)
   Genes: g.28242.CDS.1482

11. pyruvate decarboxylase, EC 4.1.1.1
   proton + pyruvate => acetaldehyde + carbon dioxide  (cytosol)
   Genes: g.28242.CDS.2025 or g.28242.CDS.2025

12. Hydroxyacylglutathione Hydrolase, EC 3.1.2.6
   Water + (R)-S-lactoylglutathionate(1-) => Reduced glutathione + proton + (R)-lactate  (cytosol)
   Genes: g.28242.CDS.1412

13. Lactaldehyde Dehydrogenase, EC 1.2.1.22
   Water + (S)-lactaldehyde + Nicotinamide adenine dinucleotide => 2 proton + (S)-lactate + Nicotinamide adenine dinucleotide - reduced  (cytosol)
   Genes: g.28242.CDS.1705

14. S lactate acetaldehyde lyase formate forming, irreversible
   (S)-lactate => acetaldehyde + Formate  (cytosol)
   Genes: g.28242.CDS.417

15. L-Lactate dehydrogenase (ubiquinone), EC 1.1.2.3
   (S)-lactate + Ubiquinone-8 => pyruvate + Ubiquinol-8  (cytosol)
   Genes: g.28242.CDS.268 or g.28242.CDS.2136

16. L-Lactate dehydrogenase (menaquinone), EC 1.1.2.3
   (S)-lactate + Menaquinone 8 => Menaquinol 8 + pyruvate  (cytosol)
   Genes: g.28242.CDS.2136 or g.28242.CDS.268

17. Malic Enzyme (NADP), EC 1.1.1.40
   (S)-malate(2-) + Nicotinamide adenine dinucleotide phosphate => carbon dioxide + Nicotinamide adenine dinucleotide phosphate - reduced + pyruvate  (cytosol)
   Genes: g.28242.CDS.481

Subsystem: Pyruvate metabolism